Pathway: Bacterial secretion system - Paenibacillus sp. FSL R7-0331
KEGG pathway paee03070
Organism: Paenibacillus sp. FSL R7-0331 (Prokaryotes > Bacteria > Bacilli > Paenibacillus)
Projected from a reference pathway through KEGG orthologs, so not all of it need apply to this organism.
Class: Environmental Information Processing > Membrane transport

[Genes]
* R70331_24250: hypothetical protein [K03072]
* R70331_09980: SecD/SecF family protein-export membrane protein [K12257]
* R70331_24245: hypothetical protein [K03074]
* R70331_28565: preprotein translocase subunit SecE [K03073]
* R70331_00915: preprotein translocase subunit SecG [K03075]
* R70331_28375: preprotein translocase subunit SecY [K03076]
* R70331_24280: preprotein translocase subunit YajC [K03210]
* R70331_22115: OxaA-like protein precursor [K03217]
* R70331_31315: membrane protein [K03217]
* R70331_14055: preprotein translocase subunit SecA [K03070; EC 7.4.2.8]
* secA (R70331_29095): preprotein translocase subunit SecA [K03070; EC 7.4.2.8]
* R70331_14390: cell division protein FtsY [K03110]
* R70331_18700: signal recognition particle [K03106; EC 3.6.5.4]
* R70331_04925: translocase [K03116]
* R70331_04930: preprotein translocase subunit TatC [K03118]
